Reactions with no subsystem in Firmicutes bacterium CAG:170 (metagenomic species pangenome msp_0361) (part 3 of 3)
Subsystem of Gut microbiome atlas model msp_0361, a genome-scale metabolic model of Firmicutes bacterium CAG:170 (metagenomic species pangenome msp_0361). It holds 493 reactions.

- H2O + Formyl-L-methionyl peptide ⇌ Formate + H+ + Methionyl peptide in the cytosol. Formyl-L-methionyl peptide amidohydrolase (EC 3.5.1.88), no gene assigned.
- 2 H+ + O2- + Reduced rubredoxin ⇌ H2O2 + Oxidized rubredoxin in the cytosol. rubredoxin:superoxide oxidoreductase (EC 1.15.1.2), no gene assigned.
- H2O + Amide → NH3 + Carboxylic acid in the cytosol. rxn07056 (EC 3.5.1.1, 3.5.1.2, 3.5.1.3, 3.5.1.4, 3.5.1.5, 3.5.1.6, 3.5.1.12, 3.5.1.19, 3.5.1.20, 3.5.1.29, 3.5.1.30, 3.5.1.35, 3.5.1.38, 3.5.1.42, 3.5.1.43, 3.5.1.44), no gene assigned.
- NH3 + Amide → H2O + H+ + Amidines in the cytosol. rxn07059 (EC 3.5.3.5, 3.5.3.6, 3.5.3.9, 3.5.3.12, 3.5.3.13), no gene assigned.
- NADH + H+ + Chinone → NAD + Quinol in the cytosol. NADH:quinone oxidoreductase (EC 1.6.5.2), no gene assigned.
- 2 S-Adenosyl-L-methionine + 2 H2S + Protein N6-(octanoyl)lysine → 2 L-Methionine + 2 5'-Deoxyadenosine + Protein N6-(lipoyl)lysine in the cytosol. protein N6-(octanoyl)lysine:sulfur sulfurtransferase (EC 2.8.1.8), no gene assigned.
- NADPH + H+ + 3-oxo-cis-dodec-5-enoyl-[acyl-carrier protein] → NADP + (R)-3-hydroxy-cis-dodec-5-enoyl-[acyl-carrier protein] in the cytosol. 3-oxoacyl-[acyl-carrier-protein] reductase (n-C12:1) (EC 1.1.1.100), no gene assigned.
- NADPH + H+ + 3-oxo-cis-myristol-7-eoyl-[acyl-carrier protein] → NADP + (R)-3-hydroxy-cis-myristol-7-eoyl-[acyl-carrier protein] in the cytosol. 3-oxoacyl-[acyl-carrier-protein] reductase (n-C14:1) (EC 1.1.1.100), no gene assigned.
- NADPH + H+ + 3-oxo-cis-palm-9-eoyl-[acyl-carrier protein] → NADP + (R)-3-hydroxy-cis-palm-9-eoyl-[acyl-carrier protein] in the cytosol. 3-oxoacyl-[acyl-carrier-protein] reductase (n-C16:1) (EC 1.1.1.100), no gene assigned.
- NADPH + H+ + 3-Oxooctadecanoyl-[acyl-carrier protein] → NADP + R-3-Hydroxyoctadecanoyl-acyl-carrierprotein- in the cytosol. 3-oxoacyl-[acyl-carrier-protein] reductase (n-C18:0) (EC 1.1.1.100), no gene assigned.
- NADPH + H+ + 3-oxo-cis-vacc-11-enoyl-[acyl-carrier protein] → NADP + (R)-3-hydroxy-cis-vacc-11-enoyl-[acyl-carrier protein] in the cytosol. 3-oxoacyl-[acyl-carrier-protein] reductase (n-C18:1) (EC 1.1.1.100), no gene assigned.
- NADPH + H+ + Acetoacetyl-ACP → NADP + (R)-3-Hydroxyacyl-[acyl-carrier protein] in the cytosol. 3-oxoacyl-[acyl-carrier-protein] reductase (n-C4:0) (EC 1.1.1.100), no gene assigned.
- H2O + Arbutin-6P → D-glucose-6-phosphate + Quinol in the cytosol. Arbutin 6-phosphate glucohydrolase (EC 3.2.1.86), no gene assigned.
- ATP + 1,2-Diacyl-sn-glycerol didodecanoyl → ADP + 1,2-didodecanoyl-sn-glycerol 3-phosphate in the cytosol. diacylglycerol kinase (n-C12:0) (EC 2.7.1.107), no gene assigned.
- ATP + 1,2-Diacyl-sn-glycerol ditetradecanoyl → ADP + 1,2-ditetradecanoyl-sn-glycerol 3-phosphate in the cytosol. diacylglycerol kinase (n-C14:0) (EC 2.7.1.107), no gene assigned.
- ATP + 1,2-Diacyl-sn-glycerol ditetradec-7-enoyl → ADP + 1,2-ditetradec-7-enoyl-sn-glycerol 3-phosphate in the cytosol. diacylglycerol kinase (n-C14:1) (EC 2.7.1.107), no gene assigned.
- ATP + 1,2-Diacyl-sn-glycerol dihexadecanoyl → ADP + 1,2-dihexadecanoyl-sn-glycerol 3-phosphate in the cytosol. diacylglycerol kinase (n-C16:0) (EC 2.7.1.107), no gene assigned.
- ATP + 1,2-Diacyl-sn-glycerol dihexadec-9-enoyl → ADP + 1,2-dihexadec-9-enoyl-sn-glycerol 3-phosphate in the cytosol. diacylglycerol kinase (n-C16:1) (EC 2.7.1.107), no gene assigned.
- ATP + 1,2-Diacyl-sn-glycerol dioctadecanoyl → ADP + 1,2-dioctadecanoyl-sn-glycerol 3-phosphate in the cytosol. diacylglycerol kinase (n-C18:0) (EC 2.7.1.107), no gene assigned.
- ATP + 1,2-Diacyl-sn-glycerol dioctadec-11-enoyl → ADP + 1,2-dioctadec-11-enoyl-sn-glycerol 3-phosphate in the cytosol. diacylglycerol kinase (n-C18:1) (EC 2.7.1.107), no gene assigned.
- NADH + H+ + trans-3-cis-5-dodecenoyl-[acyl-carrier protein] → NAD + cis-dodec-5-enoyl-[acyl-carrier protein] in the cytosol. enoyl-[acyl-carrier-protein] reductase (NADH) (n-C12:1) (EC 1.3.1.9), no gene assigned.
- NADH + H+ + trans-3-cis-7-myristoleoyl-[acyl-carrier protein] → NAD + Tetradecenoyl-ACP in the cytosol. enoyl-[acyl-carrier-protein] reductase (NADH) (n-C14:1) (EC 1.3.1.9), no gene assigned.
- H2O + Tetradecenoyl-ACP → H+ + ACP + tetradecenoate in the cytosol. fatty-acyl-ACP hydrolase (EC 3.1.2.14), no gene assigned.
- NADH + H+ + trans-3-cis-9-palmitoleoyl-[acyl-carrier protein] → NAD + Hexadecenoyl-ACP in the cytosol. enoyl-[acyl-carrier-protein] reductase (NADH) (n-C16:1) (EC 1.3.1.9), no gene assigned.
- H2O + Hexadecenoyl-ACP → H+ + ACP + hexadecenoate in the cytosol. fatty-acyl-ACP hydrolase (EC 3.1.2.14), no gene assigned.
- NADH + H+ + trans-octadec-2-enoyl-[acyl-carrier protein] → NAD + Octadecanoyl-ACP in the cytosol. enoyl-[acyl-carrier-protein] reductase (NADH) (n-C18:0) (EC 1.3.1.9), no gene assigned.
- NADH + H+ + trans-3-cis-11-vacceoyl-[acyl-carrier protein] → NAD + Octadecenoyl-ACP in the cytosol. enoyl-[acyl-carrier-protein] reductase (NADH) (n-C18:1) (EC 1.3.1.9), no gene assigned.
- H2O + Octadecenoyl-ACP → H+ + ACP + octadecenoate in the cytosol. fatty-acyl-ACP hydrolase (EC 3.1.2.14), no gene assigned.
- H2O + (2E)-Octadecenoyl-CoA → (S)-3-Hydroxyoctadecanoyl-CoA in the cytosol. 3-hydroxyacyl-CoA dehydratase (3-hydroxyoctadecanoyl-CoA) (EC 4.2.1.17), no gene assigned.
- ATP + CoA + H+ + Decanoate → PPi + AMP + Decanoyl-CoA in the cytosol. fatty-acid-CoA ligase (decanoate transport via vectoral Co-A coupling) (EC 6.2.1.3), no gene assigned.
- ATP + CoA + H+ + Hexanoate → PPi + AMP + Hexanoyl-CoA in the cytosol. fatty-acid-CoA ligase (hexanoate transport via vectoral Co-A coupling) (EC 6.2.1.3), no gene assigned.
- ATP + CoA + H+ + octanoate → PPi + AMP + Octanoyl-CoA in the cytosol. fatty-acid-CoA ligase (octanoate transport via vectoral Co-A coupling) (EC 6.2.1.3), no gene assigned.
- H2O + Glycerophosphoserine → L-Serine + Glycerol-3-phosphate in the cytosol. Glycerophosphodiester phosphodiesterase (Glycerophosphoserine) (EC 3.1.4.46), no gene assigned.
- L-Serine + CDP-diacylglycerol → CMP + phosphatidylserine (Ecoli) in the cytosol. Phosphatidylserine syntase (Ecoli) (EC 2.7.8.8), no gene assigned.
- H2O + 1-Acyl-sn-glycero-3-phosphoethanolamine dodecanoyl → H+ + Glycerophosphoethanolamine + ddca in the cytosol. Lysophospholipase L1 (2-acylglycerophosphoethanolamine, n-C12:0) (periplasm) (EC 3.1.1.5), no gene assigned.
- H2O + 1-Acyl-sn-glycero-3-phosphoethanolamine tetradecanoyl → H+ + Glycerophosphoethanolamine + Myristic acid in the cytosol. Lysophospholipase L1 (2-acylglycerophosphoethanolamine, n-C14:0) (periplasm) (EC 3.1.1.5), no gene assigned.
- H2O + 1-Acyl-sn-glycero-3-phosphoethanolamine tetradec-7-enoyl → H+ + Glycerophosphoethanolamine + tetradecenoate in the cytosol. Lysophospholipase L1 (2-acylglycerophosphoethanolamine, n-C14:1) (periplasm) (EC 3.1.1.5), no gene assigned.
- H2O + 1-Acyl-sn-glycero-3-phosphoethanolamine hexadecanoyl → H+ + Palmitate + Glycerophosphoethanolamine in the cytosol. Lysophospholipase L1 (2-acylglycerophosphoethanolamine, n-C16:0) (periplasm) (EC 3.1.1.5), no gene assigned.
- H2O + 1-Acyl-sn-glycero-3-phosphoethanolamine hexadec-9-enoyl → H+ + Glycerophosphoethanolamine + hexadecenoate in the cytosol. Lysophospholipase L1 (2-acylglycerophosphoethanolamine, n-C16:1) (periplasm) (EC 3.1.1.5), no gene assigned.
- H2O + H+ + L-2-Lysophosphatidylethanolamine → Glycerophosphoethanolamine + ocdca in the cytosol. Lysophospholipase L1 (2-acylglycerophosphoethanolamine, n-C18:0) (periplasm) (EC 3.1.1.5), no gene assigned.
- H2O + L-2-Lysophosphatidylethanolamine → H+ + Glycerophosphoethanolamine + octadecenoate in the cytosol. Lysophospholipase L1 (2-acylglycerophosphoethanolamine, n-C18:1) (periplasm) (EC 3.1.1.5), no gene assigned.
- H2O + 1-Acyl-sn-glycero-3-phosphoglycerol dodecanoyl → H+ + ddca + Glycerophosphoglycerol in the cytosol. Lysophospholipase L1 (2-acylglycerophosphoglycerol, n-C12:0) (periplasm) (EC 3.1.1.5), no gene assigned.
- H2O + Glycerophosphoglycerol → Glycerol-3-phosphate + Glycerol in the cytosol. Glycerophosphodiester phosphodiesterase (Glycerophosphoglycerol) (EC 3.1.4.46), no gene assigned.
- H2O + 1-Acyl-sn-glycero-3-phosphoglycerol tetradecanoyl → H+ + Glycerophosphoglycerol + Myristic acid in the cytosol. Lysophospholipase L1 (2-acylglycerophosphoglycerol, n-C14:0) (periplasm) (EC 3.1.1.5), no gene assigned.
- H2O + 1-Acyl-sn-glycero-3-phosphoglycerol tetradec-7-enoyl → H+ + Glycerophosphoglycerol + tetradecenoate in the cytosol. Lysophospholipase L1 (2-acylglycerophosphoglycerol, n-C14:1) (periplasm) (EC 3.1.1.5), no gene assigned.
- H2O + 1-Acyl-sn-glycero-3-phosphoglycerol hexadecanoyl → H+ + Palmitate + Glycerophosphoglycerol in the cytosol. Lysophospholipase L1 (2-acylglycerophosphoglycerol, n-C16:0) (periplasm) (EC 3.1.1.5), no gene assigned.
- H2O + 1-Acyl-sn-glycero-3-phosphoglycerol hexadec-9-enoyl → H+ + Glycerophosphoglycerol + hexadecenoate in the cytosol. Lysophospholipase L1 (2-acylglycerophosphoglycerol, n-C16:1) (periplasm) (EC 3.1.1.5), no gene assigned.
- H2O + 1-Acyl-sn-glycero-3-phosphoglycerol octadecanoyl → H+ + ocdca + Glycerophosphoglycerol in the cytosol. Lysophospholipase L1 (2-acylglycerophosphoglycerol, n-C18:0) (periplasm) (EC 3.1.1.5), no gene assigned.
- H2O + 1-Acyl-sn-glycero-3-phosphoglycerol octadec-11-enoyl → H+ + Glycerophosphoglycerol + octadecenoate in the cytosol. Lysophospholipase L1 (2-acylglycerophosphoglycerol, n-C18:1) (periplasm) (EC 3.1.1.5), no gene assigned.
- H2O + 2-dodecanoyl-sn-glycerol 3-phosphate → H+ + Glycerol-3-phosphate + ddca in the cytosol. Lysophospholipase L2 (2-acylglycerophosphotidate, n-C12:0) (EC 3.1.1.5), no gene assigned.
- H2O + 2-tetradecanoyl-sn-glycerol 3-phosphate → H+ + Glycerol-3-phosphate + Myristic acid in the cytosol. Lysophospholipase L2 (2-acylglycerophosphotidate, n-C14:0) (EC 3.1.1.5), no gene assigned.
- H2O + 2-tetradec-7-enoyl-sn-glycerol 3-phosphate → H+ + Glycerol-3-phosphate + tetradecenoate in the cytosol. Lysophospholipase L2 (2-acylglycerophosphotidate, n-C14:1) (EC 3.1.1.5), no gene assigned.
- H2O + 2-hexadecanoyl-sn-glycerol 3-phosphate → H+ + Glycerol-3-phosphate + Palmitate in the cytosol. Lysophospholipase L2 (2-acylglycerophosphotidate, n-C16:0) (EC 3.1.1.5), no gene assigned.
- H2O + 2-hexadec-9-enoyl-sn-glycerol 3-phosphate → H+ + Glycerol-3-phosphate + hexadecenoate in the cytosol. Lysophospholipase L2 (2-acylglycerophosphotidate, n-C16:1) (EC 3.1.1.5), no gene assigned.
- H2O + 2-octadecanoyl-sn-glycerol 3-phosphate → H+ + Glycerol-3-phosphate + ocdca in the cytosol. Lysophospholipase L2 (2-acylglycerophosphotidate, n-C18:0) (EC 3.1.1.5), no gene assigned.
- H2O + 2-octadec-11-enoyl-sn-glycerol 3-phosphate → H+ + Glycerol-3-phosphate + octadecenoate in the cytosol. Lysophospholipase L2 (2-acylglycerophosphotidate, n-C18:1) (EC 3.1.1.5), no gene assigned.
- H2O + 2-Acyl-sn-glycero-3-phosphoethanolamine dodecanoyl → H+ + Glycerophosphoethanolamine + ddca in the cytosol. Lysophospholipase L2 (2-acylglycerophosphoethanolamine, n-C12:0) (EC 3.1.1.5), no gene assigned.
- H2O + 2-Acyl-sn-glycero-3-phosphoethanolamine tetradecanoyl → H+ + Glycerophosphoethanolamine + Myristic acid in the cytosol. Lysophospholipase L2 (2-acylglycerophosphoethanolamine, n-C14:0) (EC 3.1.1.5), no gene assigned.
- H2O + 2-Acyl-sn-glycero-3-phosphoethanolamine tetradec-7-enoyl → H+ + Glycerophosphoethanolamine + tetradecenoate in the cytosol. Lysophospholipase L2 (2-acylglycerophosphoethanolamine, n-C14:1) (EC 3.1.1.5), no gene assigned.
- H2O + 2-Acyl-sn-glycero-3-phosphoethanolamine (n-C16:0) → H+ + Palmitate + Glycerophosphoethanolamine in the cytosol. Lysophospholipase L2 (2-acylglycerophosphoethanolamine, n-C16:0) (EC 3.1.1.5), no gene assigned.
- H2O + 2-Acyl-sn-glycero-3-phosphoethanolamine hexadec-9-enoyl → H+ + Glycerophosphoethanolamine + hexadecenoate in the cytosol. Lysophospholipase L2 (2-acylglycerophosphoethanolamine, n-C16:1) (EC 3.1.1.5), no gene assigned.
- H2O + 2-Acyl-sn-glycero-3-phosphoethanolamine (n-C18:0) → H+ + Glycerophosphoethanolamine + ocdca in the cytosol. Lysophospholipase L2 (2-acylglycerophosphoethanolamine, n-C18:0) (EC 3.1.1.5), no gene assigned.
- H2O + 2-Acyl-sn-glycero-3-phosphoethanolamine octadec-11-enoyl → H+ + Glycerophosphoethanolamine + octadecenoate in the cytosol. Lysophospholipase L2 (2-acylglycerophosphoethanolamine, n-C18:1) (EC 3.1.1.5), no gene assigned.
- H2O + 2-Acyl-sn-glycero-3-phosphoglycerol dodecanoyl → H+ + ddca + Glycerophosphoglycerol in the cytosol. Lysophospholipase L2 (2-acylglycerophosphoglycerol, n-C12:0) (EC 3.1.1.5), no gene assigned.
- H2O + 2-Acyl-sn-glycero-3-phosphoglycerol tetradecanoyl → H+ + Glycerophosphoglycerol + Myristic acid in the cytosol. Lysophospholipase L2 (2-acylglycerophosphoglycerol, n-C14:0) (EC 3.1.1.5), no gene assigned.
- H2O + 2-Acyl-sn-glycero-3-phosphoglycerol tetradec-7-enoyl → H+ + Glycerophosphoglycerol + tetradecenoate in the cytosol. Lysophospholipase L2 (2-acylglycerophosphoglycerol, n-C14:1) (EC 3.1.1.5), no gene assigned.
- H2O + 2-Acyl-sn-glycero-3-phosphoglycerol hexadecanoyl → H+ + Palmitate + Glycerophosphoglycerol in the cytosol. Lysophospholipase L2 (2-acylglycerophosphoglycerol, n-C16:0) (EC 3.1.1.5), no gene assigned.
- H2O + 2-Acyl-sn-glycero-3-phosphoglycerol hexadec-9-enoyl → H+ + Glycerophosphoglycerol + hexadecenoate in the cytosol. Lysophospholipase L2 (2-acylglycerophosphoglycerol, n-C16:1) (EC 3.1.1.5), no gene assigned.
- H2O + 2-Acyl-sn-glycero-3-phosphoglycerol octadecanoyl → H+ + ocdca + Glycerophosphoglycerol in the cytosol. Lysophospholipase L2 (2-acylglycerophosphoglycerol, n-C18:0) (EC 3.1.1.5), no gene assigned.
- H2O + 2-Acyl-sn-glycero-3-phosphoglycerol octadec-11-enoyl → H+ + Glycerophosphoglycerol + octadecenoate in the cytosol. Lysophospholipase L2 (2-acylglycerophosphoglycerol, n-C18:1) (EC 3.1.1.5), no gene assigned.
- ATP + L-Lysine + H+ + tRNA(Lys) → PPi + AMP + L-Lysine-tRNA (Lys) in the cytosol. Lysyl-tRNA synthetase (EC 6.1.1.6), no gene assigned.
- H2O + two disacharide linked murein units, pentapeptide crosslinked tetrapeptide (A2pm->D-ala) (middle of chain) ⇌ Ala-Ala + two disacharide linked murein units, tripeptide crosslinked tetrapeptide (A2pm->D-ala) (middle of chain) in the cytosol. murein L,D-carboxypeptidase (murein5px4p) (periplasm) (EC 3.4.17.13), no gene assigned.
- H2O + two linked disacharide pentapeptide murein units (uncrosslinked, middle of chain) ⇌ Ala-Ala + two linked disacharide pentapeptide and tripeptide murein units (uncrosslinked, middle of chain) in the cytosol. murein L,D-carboxypeptidase (murein5p5p) (periplasm) (EC 3.4.17.13), no gene assigned.
- H2O + dIMP → Phosphate + H+ + Deoxyinosine in the cytosol. 5'-nucleotidase (dIMP) (EC 3.1.3.5), no gene assigned.
- H2O + GTP → H+ + Guanosine + Triphosphate in the cytosol. Nucleoside triphosphate tripolyhydrolase (EC 3.1.5.1), no gene assigned.
- ATP + Phosphate + H+ ⇌ ADP + PPi in the cytosol. polyphosphate kinase (EC 2.7.4.1), no gene assigned.
- H2O + UDP-N-acetylglucosamine → UMP + N-Acetyl-D-glucosamine1-phosphate in the cytosol. UDP-N-acetyl-D-glucosamine pyrophosphohydrolase (periplasm) (EC 3.6.1.45), no gene assigned.
- H2O + UDP-galactose → UMP + D-Galactose 1-phosphate in the cytosol. UDPgalactose pyrophosphohydrolase (EC 3.6.1.45), no gene assigned.
- H2O + UDPglucuronate → UMP + D-Glucuronate 1-phosphate in the cytosol. UDP-D-glucuronate pyrophosphohydrolase (periplasm) (EC 3.6.1.45), no gene assigned.
- NADH + H+ + L-Sorbose → NAD + D-Gulitol in the cytosol. L-sorbitol dehydrogenase (L-sorbose-producing) (EC 1.1.1.14), no gene assigned.
- Amylose ⇌ Glycogen in the cytosol. 1,4-alpha-glucan branching enzyme (EC 2.4.1.18), no gene assigned.
- Phosphate + H+ + Glycogen ⇌ Glucose-1-phosphate + glycogen(n-1) in the cytosol. cpd00155 phosphorylase (EC 2.4.1.1), no gene assigned.
- Phosphate + H+ + branching glycogen ⇌ Glucose-1-phosphate + glycogen(n-1)branch in the cytosol. glycogen phosphorylase (EC 2.4.1.1), no gene assigned.
- ADPglucose + glycogen(n-1) ⇌ ADP + Glycogen in the cytosol. glycogen synthase (ADPGlc) (EC 2.4.1.21), no gene assigned.
- Glycogen ⇌ branching glycogen in the cytosol. 1,4-alpha-glucan branching enzyme (glycogen -> bglycogen) (EC 2.4.1.18), no gene assigned.
- UDP-glucose + glycogen(n-1) ⇌ UDP + Glycogen in the cytosol. glycogen synthase (UDPGlc) (EC 2.4.1.11), no gene assigned.
- NADH + L-Glutamyl 5-phosphate ⇌ NAD + Phosphate + L-Glutamate5-semialdehyde in the cytosol. glutamate-5-semialdehyde dehydrogenase (EC 1.2.1.41), no gene assigned.
- ATP + CoA + H+ + hexacosanoate → PPi + AMP + Hexacosanoyl-CoA in the cytosol. fatty-acid--CoA ligase (n-C26:0), peroxisomal (EC 6.2.1.3), no gene assigned.
- ATP + CoA + H+ + tetracosanoate → PPi + AMP + Lignoceroyl-CoA in the cytosol. fatty-acid--CoA ligase (n-C24:0), peroxisomal (EC 6.2.1.3), no gene assigned.
- H2O + Octadecynoyl-ACP → H+ + ACP + octadecynoate in the cytosol. fatty-acyl-ACP hydrolase (EC 3.1.2.14), no gene assigned.
- ATP + CoA + H+ + octadecynoate → PPi + AMP + Octadecynoyl-CoA in the cytosol. fatty-acid--CoA ligase (octadecynoate) (EC 6.2.1.3), no gene assigned.
- H2O + trans-Hexacos-2-enoyl-CoA ⇌ (S)-3-Hydroxyhexacosyl-CoA in the cytosol. 3-hydroxyacyl-CoA dehydratase (3-hydroxyhexacosyl-CoA), peroxisomal (EC 4.2.1.17), no gene assigned.
- NADH + H+ + Ubiquinone-6 → NAD + Ubiquinol-6 in the cytosol. NADH dehydrogenase, mitochondrial (EC 1.6.99.3), no gene assigned.
- AIR → Phosphate + Glycolaldehyde + Toxopyrimidine in the cytosol. 4-amino-5-hydroxymethyl-2-methylpyrimidine synthetase, no gene assigned.
- S-Adenosyl-L-methionine + Cytosine → S-Adenosyl-homocysteine + H+ + 5-Methylcytosine in the cytosol. cytosine 5-methyltransferase (EC 2.1.1.37), no gene assigned.
- 2,3-Dihydroxy-3-methylvalerate → H2O + (R)-2-Oxo-3-methylpentanoate in the cytosol. dihydroxy-acid dehydratase (2,3-dihydroxy-3-methylpentanoate) (EC 4.2.1.9), no gene assigned.
- Starch ⇌ Dextrin in the cytosol. alpha-amylase (EC 3.2.1.1), no gene assigned.
- 2 H2O + Arabinan ⇌ 3 L-Arabinose in the cytosol. alpha-N-arabinofuranosidase (EC 3.2.1.55), no gene assigned.
- H2O + Salicin-6P → D-glucose-6-phosphate + Saligenin in the cytosol. Salicin 6-phosphate glucohydrolase (EC 3.2.1.86), no gene assigned.
- H2O + 1,4-beta-D-Xylan ⇌ Xylose in the cytosol. xylan 1,4-beta-xylosidase (EC 3.2.1.37), no gene assigned.
- ATP + CoA + Fatty acid (Iso-C16:1) → PPi + AMP + Iso-C16:1 CoA in the cytosol. fatty-acid--CoA ligase (Iso-C16:1) (EC 6.2.1.3), no gene assigned.
- ATP + CoA + Fatty acid (Anteiso-C17:1) → PPi + AMP + Anteiso-C17:1 CoA in the cytosol. fatty-acid--CoA ligase (anteiso-C17:1) (EC 6.2.1.3), no gene assigned.
- ATP + CoA + Fatty acid (Iso-C17:1) → PPi + AMP + Iso-C17:1 CoA in the cytosol. fatty-acid--CoA ligase (Iso-C17:1) (EC 6.2.1.3), no gene assigned.
- H2O + CMP + H+ → NH3 + UMP in the cytosol. dCMP deaminase (CMP) (EC 3.5.4.12), no gene assigned.
- NAD + GTP → NADP + GDP in the cytosol. NAD kinase (GTP) (EC 2.7.1.23), no gene assigned.
- NAD + dGTP → NADP + dGDP in the cytosol. NAD kinase (dGTP) (EC 2.7.1.23), no gene assigned.
- NAD + TTP → NADP + dTDP in the cytosol. NAD kinase (dTTP) (EC 2.7.1.23), no gene assigned.
- H2O + Phosphatidylglycerophosphate → Phosphate + H+ + Phospatidylglycerol (Ecoli) in the cytosol. Phosphatidylglycerol phosphate phosphatase (Ecoli) (EC 3.1.3.27), no gene assigned.
- 45 CDPglycerol + N-Acetyl-beta-D-mannosaminyl-1,4-N-acetyl-D- glucosaminyldiphosphoundecaprenol → 45 CMP + Prenol-45n teichoic acid in the cytosol. CDP-glycerol:poly(glycerophosphate) glycerophosphotransferase (EC 2.7.8.12), no gene assigned.
- 45 UDP-glucose + Prenol-45n teichoic acid → 45 UDP + Prenol-45n teichoic acid-glucose substituted in the cytosol. Poly(glycerol-phosphate) alpha-glucosyltransferase (EC 2.4.1.52), no gene assigned.
- ATP + 1,2-Diisoheptadecanoyl-sn-glycerol → ADP + 1,2-diisoheptadecanoyl-sn-glycerol 3-phosphate in the cytosol. isoheptadecanoyl-Diacylglycerol kinase (EC 2.7.1.107), no gene assigned.
- ATP + 1,2-Dianteisoheptadecanoyl-sn-glycerol → ADP + 1,2-dianteisoheptadecanoyl-sn-glycerol 3-phosphate in the cytosol. anteisoheptadecanoyl-Diacylglycerol kinase (EC 2.7.1.107), no gene assigned.
- ATP + 1,2-Diisotetradecanoyl-sn-glycerol → ADP + 1,2-diisotetradecanoyl-sn-glycerol 3-phosphate in the cytosol. isotetradecanoyl-Diacylglycerol kinase (EC 2.7.1.107), no gene assigned.
- ATP + 1,2-Diisopentadecanoyl-sn-glycerol → ADP + 1,2-diisopentadecanoyl-sn-glycerol 3-phosphate in the cytosol. isopentadecanoyl-Diacylglycerol kinase (EC 2.7.1.107), no gene assigned.
- ATP + 1,2-Dianteisopentadecanoyl-sn-glycerol → ADP + 1,2-dianteisopentadecanoyl-sn-glycerol 3-phosphate in the cytosol. anteisopentadecanoyl-Diacylglycerol kinase (EC 2.7.1.107), no gene assigned.
- ATP + 1,2-Diisohexadecanoyl-sn-glycerol → ADP + 1,2-diisohexadecanoyl-sn-glycerol 3-phosphate in the cytosol. isohexadecanoyl-Diacylglycerol kinase (EC 2.7.1.107), no gene assigned.
- 24 CDPglycerol + Diglucosyl-1,2 dipalmitoylglycerol → 24 CMP + Palmitoyllipoteichoic acid (n=24), linked, unsubstituted in the cytosol. palmitoyl-lipoteichoic acid synthesis (n=24), linked, unsubstituted (EC 2.7.8.12), no gene assigned.
- 24 UDP-glucose + Palmitoyllipoteichoic acid (n=24), linked, unsubstituted → 24 UDP + Palmitoyllipoteichoic acid (n=24), linked, glucose substituted in the cytosol. palmitoyl-lipoteichoic acid synthesis (n=24), linked, glucose substituted (EC 2.4.1.52), no gene assigned.
- 24 CDPglycerol + Diglucosyl-1,2 dimyristoylglycerol → 24 CMP + Myristoyllipoteichoic acid (n=24), linked, unsubstituted in the cytosol. myristoyl-lipoteichoic acid synthesis (n=24), linked, unsubstituted (EC 2.7.8.12), no gene assigned.
- 24 UDP-glucose + Myristoyllipoteichoic acid (n=24), linked, unsubstituted → 24 UDP + Myristoyllipoteichoic acid (n=24), linked, glucose substituted in the cytosol. myristoyl-lipoteichoic acid synthesis (n=24), linked, glucose substituted (EC 2.4.1.52), no gene assigned.
- 24 CDPglycerol + Diglucosyl-1,2 distearoylglycerol → 24 CMP + Stearoyllipoteichoic acid (n=24), linked, unsubstituted in the cytosol. stearoyl-lipoteichoic acid synthesis (n=24), linked, unsubstituted (EC 2.7.8.12), no gene assigned.
- 24 UDP-glucose + Stearoyllipoteichoic acid (n=24), linked, unsubstituted → 24 UDP + Stearoyllipoteichoic acid (n=24), linked, glucose substituted in the cytosol. stearoyl-lipoteichoic acid synthesis (n=24), linked, glucose substituted (EC 2.4.1.52), no gene assigned.
- 24 CDPglycerol + Diglucosyl-1,2 diisoheptadecanoylglycerol → 24 CMP + Isoheptadecanoyllipoteichoic acid (n=24), linked, unsubstituted in the cytosol. isoheptadecanoyl-lipoteichoic acid synthesis (n=24), linked, unsubstituted (EC 2.7.8.12), no gene assigned.
- 24 UDP-glucose + Isoheptadecanoyllipoteichoic acid (n=24), linked, unsubstituted → 24 UDP + Isoheptadecanoyllipoteichoic acid (n=24), linked, glucose substituted in the cytosol. isoheptadecanoyl-lipoteichoic acid synthesis (n=24), linked, glucose substituted (EC 2.4.1.52), no gene assigned.
- 24 CDPglycerol + Diglucosyl-1,2 dianteisoheptadecanoylglycerol → 24 CMP + Anteisoheptadecanoyllipoteichoic acid (n=24), linked, unsubstituted in the cytosol. anteisoheptadecanoyl-lipoteichoic acid synthesis (n=24), linked, unsubstituted (EC 2.7.8.12), no gene assigned.
- 24 UDP-glucose + Anteisoheptadecanoyllipoteichoic acid (n=24), linked, unsubstituted → 24 UDP + Anteisoheptadecanoyllipoteichoic acid (n=24), linked, glucose substituted in the cytosol. anteisoheptadecanoyl-lipoteichoic acid synthesis (n=24), linked, glucose substituted (EC 2.4.1.52), no gene assigned.
- 24 CDPglycerol + Diglucosyl-1,2 diisotetradecanoylglycerol → 24 CMP + Isotetradecanoyllipoteichoic acid (n=24), linked, unsubstituted in the cytosol. isotetradecanoyl-lipoteichoic acid synthesis (n=24), linked, unsubstituted (EC 2.7.8.12), no gene assigned.
- 24 UDP-glucose + Isotetradecanoyllipoteichoic acid (n=24), linked, unsubstituted → 24 UDP + Isotetradecanoyllipoteichoic acid (n=24), linked, glucose substituted in the cytosol. isotetradecanoyl-lipoteichoic acid synthesis (n=24), linked, glucose substituted (EC 2.4.1.52), no gene assigned.
- 24 CDPglycerol + Diglucosyl-1,2 diisopentadecanoylglycerol → 24 CMP + Isopentadecanoyllipoteichoic acid (n=24), linked, unsubstituted in the cytosol. isopentadecanoyl-lipoteichoic acid synthesis (n=24), linked, unsubstituted (EC 2.7.8.12), no gene assigned.
- 24 UDP-glucose + Isopentadecanoyllipoteichoic acid (n=24), linked, unsubstituted → 24 UDP + Isopentadecanoyllipoteichoic acid (n=24), linked, glucose substituted in the cytosol. isopentadecanoyl-lipoteichoic acid synthesis (n=24), linked, glucose substituted (EC 2.4.1.52), no gene assigned.
- 24 CDPglycerol + Diglucosyl-1,2 dianteisopentadecanoylglycerol → 24 CMP + Anteisopentadecanoyllipoteichoic acid (n=24), linked, unsubstituted in the cytosol. anteisopentadecanoyl-lipoteichoic acid synthesis (n=24), linked, unsubstituted (EC 2.7.8.12), no gene assigned.
- 24 UDP-glucose + Anteisopentadecanoyllipoteichoic acid (n=24), linked, unsubstituted → 24 UDP + Anteisopentadecanoyllipoteichoic acid (n=24), linked, glucose substituted in the cytosol. anteisopentadecanoyl-lipoteichoic acid synthesis (n=24), linked, glucose substituted (EC 2.4.1.52), no gene assigned.
- 24 CDPglycerol + Diglucosyl-1,2 diisohexadecanoylglycerol → 24 CMP + Isohexadecanoyllipoteichoic acid (n=24), linked, unsubstituted in the cytosol. isohexadecanoyl-lipoteichoic acid synthesis (n=24), linked, unsubstituted (EC 2.7.8.12), no gene assigned.
- 24 UDP-glucose + Isohexadecanoyllipoteichoic acid (n=24), linked, unsubstituted → 24 UDP + Isohexadecanoyllipoteichoic acid (n=24), linked, glucose substituted in the cytosol. isohexadecanoyl-lipoteichoic acid synthesis (n=24), linked, glucose substituted (EC 2.4.1.52), no gene assigned.
- ATP + CoA + H+ + fa1 → PPi + AMP + Iso-C14:0 CoA in the cytosol. fatty-acid--CoA ligase (Iso-C14:0) (EC 6.2.1.3), no gene assigned.
- ATP + CoA + H+ + fa4 → PPi + AMP + Anteiso-C15:0 CoA in the cytosol. fatty-acid--CoA ligase (anteiso-C15:0) (EC 6.2.1.3), no gene assigned.
- ATP + CoA + H+ + fa3 → PPi + AMP + Iso-C15:0 CoA in the cytosol. fatty-acid--CoA ligase (Iso-C15:0) (EC 6.2.1.3), no gene assigned.
- ATP + CoA + H+ + fa6 → PPi + AMP + Iso-C16:0 CoA in the cytosol. fatty-acid--CoA ligase (Iso-C16:0) (EC 6.2.1.3), no gene assigned.
- ATP + CoA + H+ + fa12 → PPi + AMP + Anteiso-C17:0 CoA in the cytosol. fatty-acid--CoA ligase (anteiso-C17:0) (EC 6.2.1.3), no gene assigned.
- ATP + CoA + H+ + fa11 → PPi + AMP + Iso-C17:0 CoA in the cytosol. fatty-acid--CoA ligase (Iso-C17:0) (EC 6.2.1.3), no gene assigned.
- S-Adenosyl-L-methionine + tRNA uridine → S-Adenosyl-homocysteine + H+ + tRNA containing thymine in the cytosol. S-Adenosyl-L-methionine:tRNA (uracil-5-)-methyltransferase (EC 2.1.1.35), no gene assigned.
- S-Adenosyl-L-methionine + tRNA guanine → S-Adenosyl-homocysteine + H+ + tRNA containing N1-methylguanine in the cytosol. S-Adenosyl-L-methionine:tRNA (guanine-N1-)-methyltransferase (EC 2.1.1.31), no gene assigned.
- S-Adenosyl-L-methionine + tRNA guanine → S-Adenosyl-homocysteine + tRNA containing N7-methylguanine in the cytosol. S-Adenosyl-L-methionine:tRNA (guanine-N7-)-methyltransferase (EC 2.1.1.33), no gene assigned.
- S-Adenosyl-L-methionine + tRNA guanine → S-Adenosyl-homocysteine + H+ + tRNA containing 2'-O-methylguanosine in the cytosol. S-Adenosyl-L-methionine:tRNA (guanosine-2'-O-)-methyltransferase (EC 2.1.1.34), no gene assigned.
- H2O + Penicillin G → H+ + Benzylpenicilloic acid in the cytosol. rxn11599 (EC 3.5.2.6), no gene assigned.
- NAD + 4-(Phosphonooxy)-threonine ⇌ NADH + CO2 + 3-Amino-2-oxopropyl phosphate in the cytosol. 4-(phosphonooxy)threonine:NAD oxidoreductase (EC 1.1.1.262), no gene assigned.
- S-Adenosyl-L-methionine + tRNA UpsiC → S-Adenosyl-homocysteine + H+ + tRNA TpsiC in the cytosol. S-Adenosyl-L-methionine:tRNA (uracil-5-)-methyltransferase (EC 2.1.1.35), no gene assigned.
- Fe2+ + Protoporphyrin ⇌ Heme + 2 H+ in the cytosol. ferrochelatase, no gene assigned.
- PPi + AICAR ⇌ PRPP + C04051 in the cytosol. adenine phosphoribosyltransferase (EC 2.4.2.7), no gene assigned.
- H2O + Crotonyl-CoA ⇌ 3-Hydroxybutyryl-CoA in the cytosol. 3-Hydroxybutyryl-CoA-hydratase, no gene assigned.
- NAD + 3-Hydroxybutyryl-CoA ⇌ NADH + H+ + Acetoacetyl-CoA in the cytosol. 3-Hydroxybutyryl-CoA-reductase, no gene assigned.
- NADP + H+ + ferrodoxin (reduced form 4:2) ⇌ NADPH + ferrodoxin (oxidized form 4:2) in the cytosol. ferredoxin-NADP reductase (EC 1.18.1.2), no gene assigned.
- NADH + H+ + methylmenaquinone 7 → NAD + methymenaquinol 7 in the cytosol. NADH dehydrogenase (methylmenaquinone7 & no proton) (EC 1.6.99.3), no gene assigned.
- L-Proline + Ubiquinone-8 → H+ + 1-Pyrroline-5-carboxylate + Ubiquinol-8 in the cytosol. proline oxidase (EC 1.5.1.2), no gene assigned.
- 2 Undecaprenyl-diphospho-N-acetylmuramoyl--N-acetylglucosamine-L-ala-D-glu-meso-2-6-diaminopimeloyl-D-ala-D-ala → 2 H+ + 2 Bactoprenyl diphosphate + two linked disacharide pentapeptide murein units (uncrosslinked, middle of chain) in the cytosol. Peptidoglycan subunit synthesis, no gene assigned.
- ATP + N-Acetyl-D-hexosamine ⇌ ADP + N-Acetyl-alpha-D-hexosamine 1-phosphate in the cytosol. ATP:N-acetyl-D-hexosamine 1-phosphotransferase (EC 2.7.1.162), no gene assigned.
- ATP + tRNA uridine + C15812 ⇌ PPi + AMP + C15811 + tRNA containing s2U in the cytosol. [enzyme]-S-sulfanylcysteine:tRNA-uridine sulfurtransferase(ATP-hydrolysing) (EC 2.8.1.4), no gene assigned.
- H2O + N-Acyl-L-homoserine lactone ⇌ N-Acyl-L-homoserine in the cytosol. N-acyl-L-homoserine-lactone lactonohydrolase (EC 3.1.1.81), no gene assigned.
- ATP + Protein tyrosine → ADP + Protein tyrosine phosphate in the cytosol. ATP:[protein]-L-tyrosine O-phosphotransferase (receptor-type) (EC 2.7.10.1, 2.7.10.2, 2.7.12.1, 2.7.12.2), no gene assigned.
- H2O + Protein tyrosine phosphate → Phosphate + H+ + Protein tyrosine in the cytosol. Protein-tyrosine-phosphate phosphohydrolase (EC 3.1.3.48), no gene assigned.